Reactions with no subsystem in an organism or community that the file does not name (part 3 of 4)
Subsystem of unknown_taxon_SEED_model (freiburgermsu/CommScores), a genome-scale metabolic model of an organism or community that the file does not name. It holds 383 reactions and 519 genes.

180. fatty-acid--CoA ligase (hexadecenoate), peroxisomal (rxn09450_c0)
   ATP + CoA + hexadecenoate -> PPi + AMP + Hexadecenoyl-CoA  (cytosol)
   Genes: PAl_S11_assembly.RAST.CDS.844 or PAl_S11_assembly.RAST.CDS.844_mRNA

181. Lysophospholipase L2 (2-acylglycerophosphoethanolamine, n-C16:1) (rxn08842_c0), EC 3.1.1.5
   H2O + 2-Acyl-sn-glycero-3-phosphoethanolamine hexadec-9-enoyl <-> H+ + Glycerophosphoethanolamine + hexadecenoate  (cytosol)
   Genes: PAl_S11_assembly.RAST.CDS.4650 or PAl_S11_assembly.RAST.CDS.4650_mRNA

182. Lysophospholipase L1 (2-acylglycerophosphoethanolamine, n-C14:1) (periplasm) (rxn08805_c0), EC 3.1.1.5
   H2O + 1-Acyl-sn-glycero-3-phosphoethanolamine tetradec-7-enoyl <-> H+ + Glycerophosphoethanolamine + tetradecenoate  (cytosol)
   Genes: PAl_S11_assembly.RAST.CDS.4650 or PAl_S11_assembly.RAST.CDS.4650_mRNA

183. 2-acyl-glycerophospho-ethanolamine acyltransferase (n-C14:1) (rxn07948_c0), EC 2.3.1.40
   ATP + tetradecenoate + 2-Acyl-sn-glycero-3-phosphoethanolamine tetradec-7-enoyl -> PPi + AMP + H+ + phosphatidylethanolamine ditetradec-7-enoyl  (cytosol)
   Genes: PAl_S11_assembly.RAST.CDS.2029 or PAl_S11_assembly.RAST.CDS.2029

184. 2-acyl-glycerophospho-glycerol acyltransferase (n-C18:1) (rxn07966_c0), EC 2.3.1.40
   ATP + octadecenoate + 2-Acyl-sn-glycero-3-phosphoglycerol octadec-11-enoyl -> PPi + AMP + H+ + Phosphatidylglycerol dioctadec-11-enoyl  (cytosol)
   Genes: PAl_S11_assembly.RAST.CDS.2029 or PAl_S11_assembly.RAST.CDS.2029

185. 2-acyl-glycerophospho-ethanolamine acyltransferase (n-C18:1) (rxn07952_c0), EC 2.3.1.40
   ATP + octadecenoate + 2-Acyl-sn-glycero-3-phosphoethanolamine octadec-11-enoyl -> PPi + AMP + H+ + phosphatidylethanolamine dioctadec-11-enoyl  (cytosol)
   Genes: PAl_S11_assembly.RAST.CDS.2029 or PAl_S11_assembly.RAST.CDS.2029

186. fatty-acid--CoA ligase (octadecenoate) (rxn09448_c0)
   ATP + CoA + octadecenoate -> PPi + AMP + Octadecenoyl-CoA  (cytosol)
   Genes: PAl_S11_assembly.RAST.CDS.844 or PAl_S11_assembly.RAST.CDS.844_mRNA

187. Sulfate adenyltransferase (rxn09240_c0)
   H2O + ATP + GTP + Sulfate -> Phosphate + PPi + GDP + H+ + APS  (cytosol)
   Genes: (PAl_S11_assembly.RAST.CDS.3382 or PAl_S11_assembly.RAST.CDS.3382_mRNA) and (PAl_S11_assembly.RAST.CDS.3383 or PAl_S11_assembly.RAST.CDS.3383_mRNA)

188. L-allo-threonine dehydrogenase (rxn08172_c0)
   NADP + L-Allothreonine <-> NADPH + H+ + L-2-Amino-acetoacetate  (cytosol)
   Genes: PAl_S11_assembly.RAST.CDS.1038

189. succinate dehyrdogenase (rxn10126_c0)
   FADH2 + Ubiquinone-8 -> FAD + H+ + Ubiquinol-8  (cytosol)
   Genes: (PAl_S11_assembly.RAST.CDS.323 or PAl_S11_assembly.RAST.CDS.323_mRNA) and (PAl_S11_assembly.RAST.CDS.322 or PAl_S11_assembly.RAST.CDS.322_mRNA) and (PAl_S11_assembly.RAST.CDS.321 or PAl_S11_assembly.RAST.CDS.321_mRNA) and (PAl_S11_assembly.RAST.CDS.324 or PAl_S11_assembly.RAST.CDS.324_mRNA)

190. 12-methyl-3-hydroxy-tetra-decanoyl-ACP hydro-lyase (rxn05377_c0), EC 4.2.1.0
   12-methyl-3-hydroxy-tetra-decanoyl-ACP <-> H2O + 12-methyl-trans-tetra-dec-2-enoyl-ACP  (cytosol)
   Genes: PAl_S11_assembly.RAST.CDS.559

191. 12-methyl-trans-tetra-dec-2-enoyl-ACP:NAD+ oxidoreductase (A-specific) (rxn05437_c0), EC 1.3.1.0
   NADH + H+ + 12-methyl-trans-tetra-dec-2-enoyl-ACP -> NAD + 12-methyl-tetra-decanoyl-ACP  (cytosol)
   Genes: PAl_S11_assembly.RAST.CDS.955 or PAl_S11_assembly.RAST.CDS.955_mRNA

192. Lactose galactohydrolase (rxn00816_c0), EC 3.2.1.108, 3.2.1.23
   H2O + LACT <-> D-Glucose + Galactose  (cytosol)
   Genes: PAl_S11_assembly.RAST.CDS.1529 or PAl_S11_assembly.RAST.CDS.1529_mRNA or PAl_S11_assembly.RAST.CDS.2184 or PAl_S11_assembly.RAST.CDS.2184_mRNA

193. D glucose aldose ketose isomerase (rxn00223_c0), EC 5.3.1.5
   D-Glucose <-> D-Fructose  (cytosol)
   Genes: PAl_S11_assembly.RAST.CDS.4020

194. ATP:D-fructose 6-phosphotransferase (rxn00547_c0), EC 2.7.1.1, 2.7.1.4
   ATP + D-Fructose -> ADP + H+ + D-fructose-6-phosphate  (cytosol)
   Genes: PAl_S11_assembly.RAST.CDS.2186 or PAl_S11_assembly.RAST.CDS.2186_mRNA

195. D-Mannitol-1-phosphate:NAD+ 5-oxidoreductase (rxn00546_c0), EC 1.1.1.17
   NAD + D-mannitol-1-phosphate <-> NADH + H+ + D-fructose-6-phosphate  (cytosol)
   Genes: PAl_S11_assembly.RAST.CDS.4552 or PAl_S11_assembly.RAST.CDS.4552_mRNA

196. D mannose 6 phosphate aldose ketose isomerase (rxn00559_c0), EC 5.3.1.8
   D-mannose-6-phosphate <-> D-fructose-6-phosphate  (cytosol)
   Genes: PAl_S11_assembly.RAST.CDS.1229 or PAl_S11_assembly.RAST.CDS.1884 or PAl_S11_assembly.RAST.CDS.1884_mRNA or PAl_S11_assembly.RAST.CDS.2144 or PAl_S11_assembly.RAST.CDS.2144_mRNA or PAl_S11_assembly.RAST.CDS.2978 or PAl_S11_assembly.RAST.CDS.2978_mRNA

197. D glucose 6 phosphate aldose ketose isomerase (rxn00558_c0), EC 5.3.1.9
   D-glucose-6-phosphate <-> D-fructose-6-phosphate  (cytosol)
   Genes: PAl_S11_assembly.RAST.CDS.2284 or PAl_S11_assembly.RAST.CDS.2284_mRNA

198. Amylomaltase (maltohexaose) (rxn08129_c0), EC 2.4.1.25
   Maltose + Maltohexaose <-> D-Glucose + Maltoheptaose  (cytosol)
   Genes: PAl_S11_assembly.RAST.CDS.4408 or PAl_S11_assembly.RAST.CDS.4408_mRNA

199. Maltodextrin phosphorylase (maltoheptaose) (rxn08943_c0)
   Phosphate + Maltoheptaose <-> Glucose-1-phosphate + Maltohexaose  (cytosol)
   Genes: PAl_S11_assembly.RAST.CDS.4409 or PAl_S11_assembly.RAST.CDS.4409_mRNA

200. Maltodextrin phosphorylase (maltopentaose) (rxn08941_c0)
   Phosphate + Maltopentaose <-> Glucose-1-phosphate + Maltotetraose  (cytosol)
   Genes: (PAl_S11_assembly.RAST.CDS.4409 or PAl_S11_assembly.RAST.CDS.4409_mRNA) or (PAl_S11_assembly.RAST.CDS.3831 or PAl_S11_assembly.RAST.CDS.3831_mRNA)

201. 1 4 alpha glucan branching enzyme (rxn05740_c0)
   Phosphate + Glycogen <-> Glucose-1-phosphate + glycogen(n-1)  (cytosol)
   Genes: PAl_S11_assembly.RAST.CDS.3831 or PAl_S11_assembly.RAST.CDS.3831_mRNA

202. Maltodextrin phosphorylase (maltohexaose) (rxn08942_c0)
   Phosphate + Maltohexaose <-> Glucose-1-phosphate + Maltopentaose  (cytosol)
   Genes: (PAl_S11_assembly.RAST.CDS.4409 or PAl_S11_assembly.RAST.CDS.4409_mRNA) or (PAl_S11_assembly.RAST.CDS.3831 or PAl_S11_assembly.RAST.CDS.3831_mRNA)

203. glycogen synthase (ADPGlc) (rxn08615_c0), EC 2.4.1.21
   ADPglucose + glycogen(n-1) <-> ADP + Glycogen  (cytosol)
   Genes: PAl_S11_assembly.RAST.CDS.3832 or PAl_S11_assembly.RAST.CDS.3832_mRNA

204. P1 P5 bis5 adenosylpentaphosphate nucleotidohydrolase ATP forming (rxn08137_c0), EC 3.6.1.61
   H2O + Bis(5'-adenosyl) pentaphosphate <-> ATP + ADP  (cytosol)
   Genes: PAl_S11_assembly.RAST.CDS.2563 or PAl_S11_assembly.RAST.CDS.2563_mRNA

205. 8-methyl-3-hydroxy-decanoyl-ACP hydro-lyase (rxn05369_c0), EC 4.2.1.0
   8-methyl-3-hydroxy-decanoyl-ACP <-> H2O + 8-methyl-trans-dec-2-enoyl-ACP  (cytosol)
   Genes: PAl_S11_assembly.RAST.CDS.559

206. 8-methyl-trans-dec-2-enoyl-ACP:NAD+ oxidoreductase (A-specific) (rxn05435_c0), EC 1.3.1.0
   NADH + H+ + 8-methyl-trans-dec-2-enoyl-ACP -> NAD + 8-methyl-decanoyl-ACP  (cytosol)
   Genes: PAl_S11_assembly.RAST.CDS.955 or PAl_S11_assembly.RAST.CDS.955_mRNA

207. Methyltransferase (rxn11944_c0), EC 2.1.1.-
   S-Adenosyl-L-methionine + Tetrahydropteroyltri-L-glutamate -> S-Adenosyl-homocysteine + H+ + 5-Methyltetrahydropteroyltri-L-glutamate  (cytosol)
   Genes: PAl_S11_assembly.RAST.CDS.3663 or PAl_S11_assembly.RAST.CDS.3663_mRNA or PAl_S11_assembly.RAST.CDS.4643 or PAl_S11_assembly.RAST.CDS.4643_mRNA

208. S adenosyl L methionine E prop 1 ene 1 2 3 tricarboxylate 2 O methyltransferase (rxn04016_c0), EC 2.1.1.144
   S-Adenosyl-L-methionine + trans-Aconitate <-> S-Adenosyl-homocysteine + (E)-3-(Methoxycarbonyl)pent-2-enedioate  (cytosol)
   Genes: PAl_S11_assembly.RAST.CDS.3401 or PAl_S11_assembly.RAST.CDS.3401_mRNA

209. diacylglycerol kinase (n-C14:1) (rxn08296_c0), EC 2.7.1.107
   ATP + 1,2-Diacyl-sn-glycerol ditetradec-7-enoyl -> ADP + 1,2-ditetradec-7-enoyl-sn-glycerol 3-phosphate  (cytosol)
   Genes: PAl_S11_assembly.RAST.CDS.2272 or PAl_S11_assembly.RAST.CDS.2272_mRNA

210. CDP-diacylglycerol synthetase (n-C14:1) (rxn08308_c0), EC 2.7.7.41
   CTP + 1,2-ditetradec-7-enoyl-sn-glycerol 3-phosphate -> PPi + H+ + CDP-1,2-ditetradec-7-enoylglycerol  (cytosol)
   Genes: PAl_S11_assembly.RAST.CDS.4266 or PAl_S11_assembly.RAST.CDS.4266_mRNA

211. CDP-Diacylglycerol pyrophostatase (n-C14:1) (rxn08201_c0), EC 3.6.1.26
   H2O + CDP-1,2-ditetradec-7-enoylglycerol -> CMP + H+ + 1,2-ditetradec-7-enoyl-sn-glycerol 3-phosphate  (cytosol)
   Genes: PAl_S11_assembly.RAST.CDS.3084 or PAl_S11_assembly.RAST.CDS.3084_mRNA or PAl_S11_assembly.RAST.CDS.4451 or PAl_S11_assembly.RAST.CDS.4451_mRNA

212. anteisoheptadecanoyl-Diacylglycerol kinase (rxn10254_c0), EC 2.7.1.107
   ATP + 1,2-Dianteisoheptadecanoyl-sn-glycerol <-> ADP + 1,2-dianteisoheptadecanoyl-sn-glycerol 3-phosphate  (cytosol)
   Genes: PAl_S11_assembly.RAST.CDS.2272 or PAl_S11_assembly.RAST.CDS.2272_mRNA

213. anteisoheptadecanoyl-phosphatidate cytidylyltransferase (rxn10221_c0), EC 2.7.7.41
   CTP + 1,2-dianteisoheptadecanoyl-sn-glycerol 3-phosphate -> PPi + H+ + CDP-1,2-dianteisoheptadecanoylglycerol  (cytosol)
   Genes: PAl_S11_assembly.RAST.CDS.4266 or PAl_S11_assembly.RAST.CDS.4266_mRNA

214. 5-methyl-3-hydroxy-hexanoyl-ACP hydro-lyase (rxn05386_c0), EC 4.2.1.0
   5-methyl-3-hydroxy-hexanoyl-ACP <-> H2O + 5-methyl-trans-hex-2-enoyl-ACP  (cytosol)
   Genes: PAl_S11_assembly.RAST.CDS.559 or (PAl_S11_assembly.RAST.CDS.4271 or PAl_S11_assembly.RAST.CDS.4271_mRNA)

215. 5-methyl-trans-hex-2-enoyl-ACP:NAD+ oxidoreductase (A-specific) (rxn05439_c0), EC 1.3.1.0
   NADH + H+ + 5-methyl-trans-hex-2-enoyl-ACP -> NAD + 5-methyl-hexanoyl-ACP  (cytosol)
   Genes: PAl_S11_assembly.RAST.CDS.955 or PAl_S11_assembly.RAST.CDS.955_mRNA

216. FMNH2-dependent monooxygenase (sulfoacetate) (rxn08471_c0)
   O2 + FMNH2 + Sulfoacetate -> H2O + Glyoxalate + FMN + H+ + Sulfite  (cytosol)
   Genes: PAl_S11_assembly.RAST.CDS.545 or PAl_S11_assembly.RAST.CDS.545_mRNA or PAl_S11_assembly.RAST.CDS.718 or PAl_S11_assembly.RAST.CDS.718_mRNA

217. 7-methyl-3-hydroxy-octanoyl-ACP hydro-lyase (rxn05390_c0), EC 4.2.1.0
   7-methyl-3-hydroxy-octanoyl-ACP <-> H2O + 7-methyl-trans-oct-2-enoyl-ACP  (cytosol)
   Genes: PAl_S11_assembly.RAST.CDS.559 or (PAl_S11_assembly.RAST.CDS.4271 or PAl_S11_assembly.RAST.CDS.4271_mRNA)

218. 7-methyl-trans-oct-2-enoyl-ACP:NAD+ oxidoreductase (A-specific) (rxn05440_c0), EC 1.3.1.0
   NADH + H+ + 7-methyl-trans-oct-2-enoyl-ACP -> NAD + 7-methyl-octanoyl-ACP  (cytosol)
   Genes: PAl_S11_assembly.RAST.CDS.955 or PAl_S11_assembly.RAST.CDS.955_mRNA

219. Spermidine acetyltransferase (N8) (rxn09265_c0), EC 2.3.1.57
   Acetyl-CoA + Spermidine -> CoA + H+ + N8-Acetylspermidine  (cytosol)
   Genes: PAl_S11_assembly.RAST.CDS.3697 or PAl_S11_assembly.RAST.CDS.3697_mRNA

220. ATP L selenomethione S adenosyltransferase (rxn03264_c0), EC 2.5.1.6
   H2O + ATP + Selenomethionine -> Phosphate + PPi + H+ + Se-Adenosylselenomethionine  (cytosol)
   Genes: PAl_S11_assembly.RAST.CDS.3268 or PAl_S11_assembly.RAST.CDS.3268_mRNA

221. (S)-Malate:oxygen oxidoreductase (rxn00264_c0), EC 1.1.3.3
   O2 + L-Malate -> H2O2 + Oxaloacetate  (cytosol)
   Genes: PAl_S11_assembly.RAST.CDS.3097 or PAl_S11_assembly.RAST.CDS.3097_mRNA or PAl_S11_assembly.RAST.CDS.3954 or PAl_S11_assembly.RAST.CDS.3954_mRNA

222. NAD kinase (dTTP) (rxn10060_c0), EC 2.7.1.23
   NAD + TTP -> NADP + H+ + dTDP  (cytosol)
   Genes: PAl_S11_assembly.RAST.CDS.3772 or PAl_S11_assembly.RAST.CDS.3772_mRNA

223. palmitoyl-lipoteichoic acid synthesis (n=24), linked, N-acetylglucosamine substituted (rxn10307_c0), EC 2.7.8.-
   24 UDP-N-acetylglucosamine + Palmitoyllipoteichoic acid (n=24), linked, unsubstituted <-> 24 UDP + Palmitoyllipoteichoic acid (n=24), linked, N-acetyl-D-glucosamine  (cytosol)
   Genes: PAl_S11_assembly.RAST.CDS.1241 or PAl_S11_assembly.RAST.CDS.1241_mRNA or PAl_S11_assembly.RAST.CDS.4509 or PAl_S11_assembly.RAST.CDS.4509_mRNA

224. methionyl aminopeptidase (rxn12638_c0)
   H2O + gly-pro-L -> Glycine + L-Proline  (cytosol)
   Genes: (PAl_S11_assembly.RAST.CDS.2993 or PAl_S11_assembly.RAST.CDS.2993_mRNA or PAl_S11_assembly.RAST.CDS.4259 or PAl_S11_assembly.RAST.CDS.4259_mRNA) or (PAl_S11_assembly.RAST.CDS.2015 or PAl_S11_assembly.RAST.CDS.2015_mRNA) or (PAl_S11_assembly.RAST.CDS.542 or PAl_S11_assembly.RAST.CDS.542_mRNA) or PAl_S11_assembly.RAST.CDS.457 or (PAl_S11_assembly.RAST.CDS.3815 or PAl_S11_assembly.RAST.CDS.3815_mRNA) or PAl_S11_assembly.RAST.CDS.457

225. proline oxidase (rxn13741_c0), EC 1.5.1.2
   L-Proline + Ubiquinone-8 -> H+ + 1-Pyrroline-5-carboxylate + Ubiquinol-8  (cytosol)
   Genes: PAl_S11_assembly.RAST.CDS.706

226. FACOAL150(anteiso) (rxn05248_c0), EC 6.2.1.3
   ATP + CoA + fa4 -> PPi + AMP + fa4coa  (cytosol)
   Genes: PAl_S11_assembly.RAST.CDS.844 or PAl_S11_assembly.RAST.CDS.844_mRNA

227. UDP-N-acetyl-D-mannosaminuronic acid transferase (rxn08045_c0)
   Undecaprenyl diphospho N-acetyl-glucosamine + UDP-N-acetyl-D-mannosaminouronate <-> UDP + Undecaprenyl-diphospho-N-acetylglucosamine-N-acetylmannosaminuronate  (cytosol)
   Genes: PAl_S11_assembly.RAST.CDS.4500 or PAl_S11_assembly.RAST.CDS.4500_mRNA

228. N-Acetyl-D-glucosamine(anhydrous)N-Acetylmuramyl-tetrapeptide beta -1,4-N-acetylglucosaminidase (rxn08078_c0)
   H2O + N-Acetyl-D-glucosamine(anhydrous)N-Acetylmuramyl-tetrapeptide <-> N-Acetyl-D-glucosamine + 1,6-anhydrous-N-Acetylmuramyl-tetrapeptide  (cytosol)
   Genes: PAl_S11_assembly.RAST.CDS.3515 or PAl_S11_assembly.RAST.CDS.3515_mRNA

229. anhydrous-N-Acetylmuramyl-tetrapeptide amidase (rxn08124_c0)
   H2O + 1,6-anhydrous-N-Acetylmuramyl-tetrapeptide <-> L-alanine-D-glutamate-meso-2,6-diaminoheptanedioate-D-alanine + 1,6-anhydrous-N-Acetylmuramate  (cytosol)
   Genes: (PAl_S11_assembly.RAST.CDS.1821 or PAl_S11_assembly.RAST.CDS.4203 or PAl_S11_assembly.RAST.CDS.4203_mRNA or PAl_S11_assembly.RAST.CDS.493) or (PAl_S11_assembly.RAST.CDS.1821 or PAl_S11_assembly.RAST.CDS.2909 or PAl_S11_assembly.RAST.CDS.2909_mRNA or PAl_S11_assembly.RAST.CDS.3331 or PAl_S11_assembly.RAST.CDS.3331_mRNA or PAl_S11_assembly.RAST.CDS.4170 or PAl_S11_assembly.RAST.CDS.4170_mRNA or PAl_S11_assembly.RAST.CDS.493)

230. UDP-N-acetylmuramate:L-alanyl-gamma-D-glutamyl-meso-diaminopimelate-D-alanine ligase (rxn09360_c0)
   ATP + UDP-MurNAc + L-alanine-D-glutamate-meso-2,6-diaminoheptanedioate-D-alanine -> ADP + Phosphate + H+ + UDP-N-acetylmuramoyl-L-alanyl-D-gamma-glutamyl-meso-2,6-diaminopimelate-D-alanine  (cytosol)
   Genes: PAl_S11_assembly.RAST.CDS.2869 or PAl_S11_assembly.RAST.CDS.2869_mRNA

231. UDP-N-acetylmuramoyl-L-alanyl-D-gamma-glutamyl-meso-2,6-diaminopimelate-D-alanine L,D-carboxypeptidase (rxn09359_c0)
   H2O + UDP-N-acetylmuramoyl-L-alanyl-D-gamma-glutamyl-meso-2,6-diaminopimelate-D-alanine <-> D-Alanine + UDP-N-acetylmuramoyl-L-alanyl-D-gamma-glutamyl-meso-2-6-diaminopimelate  (cytosol)
   Genes: PAl_S11_assembly.RAST.CDS.3563 or PAl_S11_assembly.RAST.CDS.3563_mRNA

232. murein D,D-carboxypeptidase (murein5p4p) (periplasm) (rxn08893_c0), EC 3.4.16.4
   H2O + two linked disacharide pentapeptide and tetrapeptide murein units (uncrosslinked, middle of chain) <-> D-Alanine + two linked disacharide tetrapeptide murein units (uncrosslinked, middle of chain)  (cytosol)
   Genes: PAl_S11_assembly.RAST.CDS.1199 or PAl_S11_assembly.RAST.CDS.1199_mRNA or PAl_S11_assembly.RAST.CDS.2067 or PAl_S11_assembly.RAST.CDS.2067_mRNA or PAl_S11_assembly.RAST.CDS.2336 or PAl_S11_assembly.RAST.CDS.2336_mRNA or PAl_S11_assembly.RAST.CDS.268 or PAl_S11_assembly.RAST.CDS.268_mRNA or PAl_S11_assembly.RAST.CDS.470 or PAl_S11_assembly.RAST.CDS.470_mRNA

233. murein D,D-carboxypeptidase (murein5px4p) (periplasm) (rxn08890_c0), EC 3.4.16.4
   H2O + two disacharide linked murein units, pentapeptide crosslinked tetrapeptide (A2pm->D-ala) (middle of chain) <-> D-Alanine + two disacharide linked murein units, tetrapeptide corsslinked tetrapeptide (A2pm->D-ala) (middle of chain)  (cytosol)
   Genes: PAl_S11_assembly.RAST.CDS.1199 or PAl_S11_assembly.RAST.CDS.1199_mRNA or PAl_S11_assembly.RAST.CDS.2067 or PAl_S11_assembly.RAST.CDS.2067_mRNA or PAl_S11_assembly.RAST.CDS.2336 or PAl_S11_assembly.RAST.CDS.2336_mRNA or PAl_S11_assembly.RAST.CDS.268 or PAl_S11_assembly.RAST.CDS.268_mRNA or PAl_S11_assembly.RAST.CDS.470 or PAl_S11_assembly.RAST.CDS.470_mRNA

234. murein D,D-endopeptidase (murein4px4p) (periplasm) (rxn08895_c0)
   H2O + two disacharide linked murein units, tetrapeptide corsslinked tetrapeptide (A2pm->D-ala) (middle of chain) <-> two linked disacharide tetrapeptide murein units (uncrosslinked, middle of chain)  (cytosol)
   Genes: (PAl_S11_assembly.RAST.CDS.1199 or PAl_S11_assembly.RAST.CDS.1199_mRNA or PAl_S11_assembly.RAST.CDS.2067 or PAl_S11_assembly.RAST.CDS.2067_mRNA or PAl_S11_assembly.RAST.CDS.2336 or PAl_S11_assembly.RAST.CDS.2336_mRNA or PAl_S11_assembly.RAST.CDS.268 or PAl_S11_assembly.RAST.CDS.268_mRNA or PAl_S11_assembly.RAST.CDS.470 or PAl_S11_assembly.RAST.CDS.470_mRNA) or (PAl_S11_assembly.RAST.CDS.401 or PAl_S11_assembly.RAST.CDS.401_mRNA)

235. N-Acetyl-D-glucosamine(anhydrous)N-Acetylmuramyl-tetrapeptide amidase (rxn08076_c0)
   H2O + N-Acetyl-D-glucosamine(anhydrous)N-Acetylmuramyl-tetrapeptide <-> L-alanine-D-glutamate-meso-2,6-diaminoheptanedioate-D-alanine + N-Acetyl-D-glucosamine(anhydrous)N-Acetylmuramic acid  (cytosol)
   Genes: (PAl_S11_assembly.RAST.CDS.1821 or PAl_S11_assembly.RAST.CDS.4203 or PAl_S11_assembly.RAST.CDS.4203_mRNA or PAl_S11_assembly.RAST.CDS.493) or (PAl_S11_assembly.RAST.CDS.1821 or PAl_S11_assembly.RAST.CDS.2909 or PAl_S11_assembly.RAST.CDS.2909_mRNA or PAl_S11_assembly.RAST.CDS.3331 or PAl_S11_assembly.RAST.CDS.3331_mRNA or PAl_S11_assembly.RAST.CDS.4170 or PAl_S11_assembly.RAST.CDS.4170_mRNA or PAl_S11_assembly.RAST.CDS.493)

236. N-Acetyl-D-glucosamine(anhydrous)N-Acetylmuramyl-tripeptide amidase (rxn08073_c0)
   H2O + N-Acetyl-D-glucosamine(anhydrous)N-Acetylmuramyl-tripeptide <-> L-alanine-D-glutamate-meso-2,6-diaminoheptanedioate + N-Acetyl-D-glucosamine(anhydrous)N-Acetylmuramic acid  (cytosol)
   Genes: (PAl_S11_assembly.RAST.CDS.1821 or PAl_S11_assembly.RAST.CDS.4203 or PAl_S11_assembly.RAST.CDS.4203_mRNA or PAl_S11_assembly.RAST.CDS.493) or (PAl_S11_assembly.RAST.CDS.1821 or PAl_S11_assembly.RAST.CDS.2909 or PAl_S11_assembly.RAST.CDS.2909_mRNA or PAl_S11_assembly.RAST.CDS.3331 or PAl_S11_assembly.RAST.CDS.3331_mRNA or PAl_S11_assembly.RAST.CDS.4170 or PAl_S11_assembly.RAST.CDS.4170_mRNA or PAl_S11_assembly.RAST.CDS.493)

237. anhydrous-N-Acetylmuramyl-tripeptide amidase (rxn08123_c0)
   H2O + 1,6-anhydrous-N-Acetylmuramyl-tripeptide <-> L-alanine-D-glutamate-meso-2,6-diaminoheptanedioate + 1,6-anhydrous-N-Acetylmuramate  (cytosol)
   Genes: (PAl_S11_assembly.RAST.CDS.1821 or PAl_S11_assembly.RAST.CDS.4203 or PAl_S11_assembly.RAST.CDS.4203_mRNA or PAl_S11_assembly.RAST.CDS.493) or (PAl_S11_assembly.RAST.CDS.1821 or PAl_S11_assembly.RAST.CDS.2909 or PAl_S11_assembly.RAST.CDS.2909_mRNA or PAl_S11_assembly.RAST.CDS.3331 or PAl_S11_assembly.RAST.CDS.3331_mRNA or PAl_S11_assembly.RAST.CDS.4170 or PAl_S11_assembly.RAST.CDS.4170_mRNA or PAl_S11_assembly.RAST.CDS.493)

238. 1,6-anhydrous-N-Acetylmuramate kinase (rxn08136_c0)
   H2O + ATP + 1,6-anhydrous-N-Acetylmuramate -> ADP + MurNAc 6-phosphate  (cytosol)
   Genes: (PAl_S11_assembly.RAST.CDS.1745 or PAl_S11_assembly.RAST.CDS.1745_mRNA) or PAl_S11_assembly.RAST.CDS.1745

239. 3-hydroxyacyl-[acyl-carrier-protein] dehydratase (n-C4:0) (rxn07981_c0), EC 4.2.1.58
   (R)-3-Hydroxyacyl-[acyl-carrier protein] <-> H2O + But-2-enoyl-[acyl-carrier protein]  (cytosol)
   Genes: PAl_S11_assembly.RAST.CDS.559

240. lactate oxidation (rxn08792_c0), EC 1.1.2.3
   L-Lactate + Ubiquinone-8 -> Pyruvate + Ubiquinol-8  (cytosol)
   Genes: (PAl_S11_assembly.RAST.CDS.48 or PAl_S11_assembly.RAST.CDS.48_mRNA) or PAl_S11_assembly.RAST.CDS.48

241. isopentadecanoyl-Diacylglycerol kinase (rxn10256_c0), EC 2.7.1.107
   ATP + 1,2-Diisopentadecanoyl-sn-glycerol <-> ADP + 1,2-diisopentadecanoyl-sn-glycerol 3-phosphate  (cytosol)
   Genes: PAl_S11_assembly.RAST.CDS.2272 or PAl_S11_assembly.RAST.CDS.2272_mRNA

242. isopentadecanoyl-phosphatidate cytidylyltransferase (rxn10223_c0), EC 2.7.7.41
   CTP + 1,2-diisopentadecanoyl-sn-glycerol 3-phosphate -> PPi + H+ + CDP-1,2-diisopentadecanoylglycerol  (cytosol)
   Genes: PAl_S11_assembly.RAST.CDS.4266 or PAl_S11_assembly.RAST.CDS.4266_mRNA

243. anteisopentadecanoyl-lipoteichoic acid synthesis (n=24), linked, N-acetylglucosamine substituted (rxn10314_c0), EC 2.7.8.-
   24 UDP-N-acetylglucosamine + Anteisopentadecanoyllipoteichoic acid (n=24), linked, unsubstituted <-> 24 UDP + Anteisopentadecanoyllipoteichoic acid (n=24), linked, N-acetyl-D-glucosamine  (cytosol)
   Genes: PAl_S11_assembly.RAST.CDS.1241 or PAl_S11_assembly.RAST.CDS.1241_mRNA or PAl_S11_assembly.RAST.CDS.4509 or PAl_S11_assembly.RAST.CDS.4509_mRNA

244. diacylglycerol kinase (n-C16:0) (rxn08297_c0), EC 2.7.1.107
   ATP + 1,2-Diacyl-sn-glycerol dihexadecanoyl -> ADP + 1,2-dihexadecanoyl-sn-glycerol 3-phosphate  (cytosol)
   Genes: PAl_S11_assembly.RAST.CDS.2272 or PAl_S11_assembly.RAST.CDS.2272_mRNA

245. CDP-diacylglycerol synthetase (n-C16:0) (rxn08309_c0), EC 2.7.7.41
   CTP + 1,2-dihexadecanoyl-sn-glycerol 3-phosphate -> PPi + H+ + CDP-1,2-dihexadecanoylglycerol  (cytosol)
   Genes: PAl_S11_assembly.RAST.CDS.4266 or PAl_S11_assembly.RAST.CDS.4266_mRNA

246. CDP-Diacylglycerol pyrophostatase (n-C16:0) (rxn08202_c0), EC 3.6.1.26
   H2O + CDP-1,2-dihexadecanoylglycerol -> CMP + H+ + 1,2-dihexadecanoyl-sn-glycerol 3-phosphate  (cytosol)
   Genes: PAl_S11_assembly.RAST.CDS.3084 or PAl_S11_assembly.RAST.CDS.3084_mRNA or PAl_S11_assembly.RAST.CDS.4451 or PAl_S11_assembly.RAST.CDS.4451_mRNA

247. 14-methyl-trans-pentadec-2-enoyl-ACP:NAD+ oxidoreductase (A-specific) (rxn05450_c0), EC 1.3.1.0
   NADH + H+ + 14-methyl-trans-pentadec-2-enoyl-ACP -> NAD + 14-methyl-pentadecanoyl-ACP  (cytosol)
   Genes: PAl_S11_assembly.RAST.CDS.955 or PAl_S11_assembly.RAST.CDS.955_mRNA

248. Undecaprenyl-diphospho-N-acetylmuramoyl-(N-acetylglucosamine)- (rxn03406_c0), EC 6.3.1.2
   ATP + NH3 + Undecaprenyl-diphospho-N-acetylmuramoyl-(N-acetylglucosamine)-L-alanyl-D-glutamyl-L-lysyl-D-alanyl-D-alanine -> ADP + Phosphate + H+ + Undecaprenyl-diphospho-N-acetylmuramoyl-(N-acetylglucosamine)-L-alanyl-D-glutaminyl-L-lysyl-D-alanyl-D-alanine  (cytosol)
   Genes: PAl_S11_assembly.RAST.CDS.4725 or PAl_S11_assembly.RAST.CDS.4725_mRNA

249. 10-methyl-trans-undec-2-enoyl-ACP:NAD+ oxidoreductase (A-specific) (rxn05448_c0), EC 1.3.1.0
   NADH + H+ + 10-methyl-trans-undec-2-enoyl-ACP -> NAD + 10-methyl-undecanoyl-ACP  (cytosol)
   Genes: PAl_S11_assembly.RAST.CDS.955 or PAl_S11_assembly.RAST.CDS.955_mRNA

250. 6-methyl-trans-hept-2-enoyl-ACP:NAD+ oxidoreductase (A-specific) (rxn05446_c0), EC 1.3.1.0
   NADH + H+ + 6-methyl-trans-hept-2-enoyl-ACP -> NAD + 6-methyl-heptanoyl-ACP  (cytosol)
   Genes: PAl_S11_assembly.RAST.CDS.955 or PAl_S11_assembly.RAST.CDS.955_mRNA

251. 11-methyl-3-hydroxy-dodecanoyl-ACP hydro-lyase (rxn05398_c0), EC 4.2.1.0
   11-methyl-3-hydroxy-dodecanoyl-ACP <-> H2O + 11-methyl-trans-dodec-2-enoyl-ACP  (cytosol)
   Genes: PAl_S11_assembly.RAST.CDS.559 or (PAl_S11_assembly.RAST.CDS.4271 or PAl_S11_assembly.RAST.CDS.4271_mRNA)

252. 11-methyl-trans-dodec-2-enoyl-ACP:NAD+ oxidoreductase (A-specific) (rxn05442_c0), EC 1.3.1.0
   NADH + H+ + 11-methyl-trans-dodec-2-enoyl-ACP -> NAD + 11-methyl-dodecanoyl-ACP  (cytosol)
   Genes: PAl_S11_assembly.RAST.CDS.955 or PAl_S11_assembly.RAST.CDS.955_mRNA

253. 6-methyl-3-hydroxy-octanoyl-ACP hydro-lyase (rxn05365_c0), EC 4.2.1.0
   6-methyl-3-hydroxy-octanoyl-ACP <-> H2O + 6-methyl-trans-oct-2-enoyl-ACP  (cytosol)
   Genes: PAl_S11_assembly.RAST.CDS.559

254. 6-methyl-trans-oct-2-enoyl-ACP:NAD+ oxidoreductase (A-specific) (rxn05434_c0), EC 1.3.1.0
   NADH + H+ + 6-methyl-trans-oct-2-enoyl-ACP -> NAD + 6-methyl-octanoyl-ACP  (cytosol)
   Genes: PAl_S11_assembly.RAST.CDS.955 or PAl_S11_assembly.RAST.CDS.955_mRNA

255. 3-hydroxyacyl-[acyl-carrier-protein] dehydratase (n-C12:1) (rxn07976_c0), EC 4.2.1.61
   (R)-3-hydroxy-cis-dodec-5-enoyl-[acyl-carrier protein] <-> H2O + trans-3-cis-5-dodecenoyl-[acyl-carrier protein]  (cytosol)
   Genes: PAl_S11_assembly.RAST.CDS.559 or (PAl_S11_assembly.RAST.CDS.4271 or PAl_S11_assembly.RAST.CDS.4271_mRNA)

256. 3-hydroxyacyl-[acyl-carrier-protein] dehydratase (n-C18:1) (rxn07980_c0), EC 4.2.1.61
   (R)-3-hydroxy-cis-vacc-11-enoyl-[acyl-carrier protein] <-> H2O + trans-3-cis-11-vacceoyl-[acyl-carrier protein]  (cytosol)
   Genes: PAl_S11_assembly.RAST.CDS.559

257. heptosyltransferase III (LPS core synthesis) (rxn08712_c0)
   ADP-L-glycero-D-manno-heptose + phospho-heptosyl-heptosyl-kdo2-lipidA <-> ADP + heptosyl-phospho-heptosyl-heptosyl-kdo2-lipidA  (cytosol)
   Genes: PAl_S11_assembly.RAST.CDS.4480 or PAl_S11_assembly.RAST.CDS.4480_mRNA

258. GDP-mannose mannosyl hydrolase (rxn08599_c0)
   H2O + GDP-mannose <-> GDP + D-Mannose  (cytosol)
   Genes: (PAl_S11_assembly.RAST.CDS.1230 or PAl_S11_assembly.RAST.CDS.1230_mRNA) or PAl_S11_assembly.RAST.CDS.1230

259. glucosyltransferase I (LPS core synthesis) (rxn08618_c0)
   UDP-glucose + inner core oligosaccharide lipid A <-> UDP + 4 H+ + glucosyl-inner core oligosaccharide lipid A  (cytosol)
   Genes: PAl_S11_assembly.RAST.CDS.4481 or PAl_S11_assembly.RAST.CDS.4481_mRNA

260. 14-methyl-3-hydroxy-hexa-decanoyl-ACP hydro-lyase (rxn05381_c0), EC 4.2.1.0
   14-methyl-3-hydroxy-hexa-decanoyl-ACP <-> H2O + 14-methyl-trans-hexa-dec-2-enoyl-ACP  (cytosol)
   Genes: PAl_S11_assembly.RAST.CDS.559 or (PAl_S11_assembly.RAST.CDS.4271 or PAl_S11_assembly.RAST.CDS.4271_mRNA)

261. 14-methyl-trans-hexa-dec-2-enoyl-ACP:NAD+ oxidoreductase (A-specific) (rxn05438_c0), EC 1.3.1.0
   NADH + H+ + 14-methyl-trans-hexa-dec-2-enoyl-ACP -> NAD + 14-methyl-hexa-decanoyl-ACP  (cytosol)
   Genes: PAl_S11_assembly.RAST.CDS.955 or PAl_S11_assembly.RAST.CDS.955_mRNA

262. aminopeptidase (rxn12643_c0), EC 3.4.13.18
   H2O + Ala-Leu -> L-Alanine + L-Leucine  (cytosol)
   Genes: (PAl_S11_assembly.RAST.CDS.2993 or PAl_S11_assembly.RAST.CDS.2993_mRNA or PAl_S11_assembly.RAST.CDS.4259 or PAl_S11_assembly.RAST.CDS.4259_mRNA) or (PAl_S11_assembly.RAST.CDS.2015 or PAl_S11_assembly.RAST.CDS.2015_mRNA) or (PAl_S11_assembly.RAST.CDS.542 or PAl_S11_assembly.RAST.CDS.542_mRNA) or PAl_S11_assembly.RAST.CDS.457 or (PAl_S11_assembly.RAST.CDS.3815 or PAl_S11_assembly.RAST.CDS.3815_mRNA) or PAl_S11_assembly.RAST.CDS.457

263. 15-methyl-3-hydroxy-hexa-decanoyl-ACP hydro-lyase (rxn05406_c0), EC 4.2.1.0
   15-methyl-3-hydroxy-hexa-decanoyl-ACP <-> H2O + 15-methyl-trans-hexa-dec-2-enoyl-ACP  (cytosol)
   Genes: PAl_S11_assembly.RAST.CDS.559 or (PAl_S11_assembly.RAST.CDS.4271 or PAl_S11_assembly.RAST.CDS.4271_mRNA)

264. 15-methyl-trans-hexa-dec-2-enoyl-ACP:NAD+ oxidoreductase (A-specific) (rxn05444_c0), EC 1.3.1.0
   NADH + H+ + 15-methyl-trans-hexa-dec-2-enoyl-ACP -> NAD + 15-methyl-hexa-decanoyl-ACP  (cytosol)
   Genes: PAl_S11_assembly.RAST.CDS.955 or PAl_S11_assembly.RAST.CDS.955_mRNA

265. FACOAL170(anteiso) (rxn05251_c0), EC 6.2.1.3
   ATP + CoA + fa12 -> PPi + AMP + fa12coa  (cytosol)
   Genes: PAl_S11_assembly.RAST.CDS.844 or PAl_S11_assembly.RAST.CDS.844_mRNA

266. fatty-acid-CoA thioesterase (tetradecenoate) (rxn08442_c0)
   H2O + Tetradecenoyl-CoA -> CoA + 2 H+ + tetradecenoate  (cytosol)
   Genes: PAl_S11_assembly.RAST.CDS.140 or PAl_S11_assembly.RAST.CDS.140_mRNA

267. 3-hydroxyacyl-[acyl-carrier-protein] dehydratase (n-C16:1) (rxn07978_c0), EC 4.2.1.61
   (R)-3-hydroxy-cis-palm-9-eoyl-[acyl-carrier protein] <-> H2O + trans-3-cis-9-palmitoleoyl-[acyl-carrier protein]  (cytosol)
   Genes: PAl_S11_assembly.RAST.CDS.559

268. polyphosphate kinase (rxn09176_c0), EC 2.7.4.1
   ATP + Phosphate <-> ADP + PPi  (cytosol)
   Genes: PAl_S11_assembly.RAST.CDS.4109 or PAl_S11_assembly.RAST.CDS.4109_mRNA

269. dTDP-6-deoxy-L-mannose:NADP+ 4-oxidoreductase (rxn03269_c0), EC 1.1.1.133
   NADP + GDP-L-rhamnose <-> NADPH + H+ + GDP-4-oxo-L-rhamnose  (cytosol)
   Genes: PAl_S11_assembly.RAST.CDS.1239 or PAl_S11_assembly.RAST.CDS.1239_mRNA or PAl_S11_assembly.RAST.CDS.688 or PAl_S11_assembly.RAST.CDS.688_mRNA

270. isohexadecanoyl-Diacylglycerol kinase (rxn10258_c0), EC 2.7.1.107
   ATP + 1,2-Diisohexadecanoyl-sn-glycerol -> ADP + 1,2-diisohexadecanoyl-sn-glycerol 3-phosphate  (cytosol)
   Genes: PAl_S11_assembly.RAST.CDS.2272 or PAl_S11_assembly.RAST.CDS.2272_mRNA

271. isohexadecanoyl-phosphatidate cytidylyltransferase (rxn10225_c0), EC 2.7.7.41
   CTP + 1,2-diisohexadecanoyl-sn-glycerol 3-phosphate -> PPi + H+ + CDP-1,2-diisohexadecanoylglycerol  (cytosol)
   Genes: PAl_S11_assembly.RAST.CDS.4266 or PAl_S11_assembly.RAST.CDS.4266_mRNA

272. Lysophospholipase L2 (2-acylglycerophosphoglycerol, n-C14:1) (rxn08847_c0), EC 3.1.1.5
   H2O + 2-Acyl-sn-glycero-3-phosphoglycerol tetradec-7-enoyl -> H+ + Glycerophosphoglycerol + tetradecenoate  (cytosol)
   Genes: PAl_S11_assembly.RAST.CDS.4650 or PAl_S11_assembly.RAST.CDS.4650_mRNA

273. iron (III) dicitrate transport via ABC system (rxn05557_c0)
   H2O [cytosol] + ATP [cytosol] + 2 Citrate [extracellular] + fe3 [extracellular] -> ADP [cytosol] + Phosphate [cytosol] + H+ [cytosol] + 2 Citrate [cytosol] + fe3 [cytosol]
   Genes: (PAl_S11_assembly.RAST.CDS.3741 or PAl_S11_assembly.RAST.CDS.3741_mRNA) and (PAl_S11_assembly.RAST.CDS.1305 or PAl_S11_assembly.RAST.CDS.1305_mRNA)

274. diacylglycerol kinase (n-C18:0) (rxn08299_c0), EC 2.7.1.107
   ATP + 1,2-Diacyl-sn-glycerol dioctadecanoyl -> ADP + 1,2-dioctadecanoyl-sn-glycerol 3-phosphate  (cytosol)
   Genes: PAl_S11_assembly.RAST.CDS.2272 or PAl_S11_assembly.RAST.CDS.2272_mRNA

275. CDP-diacylglycerol synthetase (n-C18:0) (rxn08311_c0), EC 2.7.7.41
   CTP + 1,2-dioctadecanoyl-sn-glycerol 3-phosphate -> PPi + H+ + CDP-1,2-dioctadecanoylglycerol  (cytosol)
   Genes: PAl_S11_assembly.RAST.CDS.4266 or PAl_S11_assembly.RAST.CDS.4266_mRNA

276. CDP-Diacylglycerol pyrophostatase (n-C18:0) (rxn08204_c0), EC 3.6.1.26
   H2O + CDP-1,2-dioctadecanoylglycerol -> CMP + H+ + 1,2-dioctadecanoyl-sn-glycerol 3-phosphate  (cytosol)
   Genes: PAl_S11_assembly.RAST.CDS.3084 or PAl_S11_assembly.RAST.CDS.3084_mRNA or PAl_S11_assembly.RAST.CDS.4451 or PAl_S11_assembly.RAST.CDS.4451_mRNA

277. NADH:hydrogen-peroxide oxidoreductase (rxn00066_c0), EC 1.11.1.1
   NADH + H2O2 + H+ -> 2 H2O + NAD  (cytosol)
   Genes: (PAl_S11_assembly.RAST.CDS.1282 or PAl_S11_assembly.RAST.CDS.1282_mRNA) and (PAl_S11_assembly.RAST.CDS.1283 or PAl_S11_assembly.RAST.CDS.1283_mRNA) and PAl_S11_assembly.RAST.CDS.1282

278. FMNH2-dependent monooxygenase (butanesulfonate) (rxn08470_c0), EC 1.14.14.5
   O2 + FMNH2 + butanesulfonate -> H2O + FMN + H+ + Sulfite + Butanal  (cytosol)
   Genes: PAl_S11_assembly.RAST.CDS.545 or PAl_S11_assembly.RAST.CDS.545_mRNA or PAl_S11_assembly.RAST.CDS.718 or PAl_S11_assembly.RAST.CDS.718_mRNA

279. 1-Deoxy-D-xylulose kinase (rxn08380_c0), EC 2.7.1.-
   ATP + 1-Deoxy-D-xylulose -> ADP + H+ + 1-deoxy-D-xylulose5-phosphate  (cytosol)
   Genes: PAl_S11_assembly.RAST.CDS.2444 or PAl_S11_assembly.RAST.CDS.2444_mRNA or PAl_S11_assembly.RAST.CDS.4019 or PAl_S11_assembly.RAST.CDS.4019_mRNA

280. 3-Phospho-D-glyceroyl phosphate phosphohydrolase (rxn01103_c0), EC 3.6.1.7
   H2O + 1,3-Bisphospho-D-glycerate -> Phosphate + H+ + 3-Phosphoglycerate  (cytosol)
   Genes: PAl_S11_assembly.RAST.CDS.574 or PAl_S11_assembly.RAST.CDS.574_mRNA